L-arginine degradation VIII (arginine oxidase pathway) in an organism or community that the file does not name
Subsystem of GCA_003697165.2 (dienerlab/2026_strain_course), a genome-scale metabolic model of an organism or community that the file does not name. It holds 4 reactions and 8 genes.

reaction | equation | compartment | EC | gene rule | PMID
2-oxo-5-Guanidinopentanoate carboxy-lyase | H+ + 2-Oxo-5-guanidinopentanoate → CO2 + 4-Guanidinobutanal | cytosol | 4.1.1.75 | CP033092_2_27 | -
4-Guanidinobutanal:NAD+ 1-oxidoreductase | H2O + NAD + 4-Guanidinobutanal ⇌ 2 H+ + NADH + 4-Guanidinobutanoate | cytosol | 1.2.1.54 | CP033092_2_1142 or CP033092_2_117 or CP033092_2_2327 or CP033092_2_2393 or CP033092_2_2416 or CP033092_2_3471 | -
4-Guanidinobutanoate amidinohydrolase | H2O + 4-Guanidinobutanoate → GABA + Urea | cytosol | 3.5.3.7 | CP033092_2_860 | -
Oxoarginine decarboxylase | H+ + 2-Oxoarginine → CO2 + 4-Guanidinobutanal | cytosol | 4.1.1.75 | CP033092_2_27 | -